Organism: Saccharomyces cerevisiae
Category: Metabolic

Description
The biosynthesis of cardiolipin (CL) begins in the endoplasmic reticulum. Glycerone phosphate interacts with an NADPH resulting in the release of NADP and glycerol 3-phosphate. Glycerol 3-phosphate reacts with glycerol-3-phosphate O-acyltransferase resulting in the release of 1-acyl-sn-glycerol 3-phosphate (lysophosphatidic acid or LysoPA). The resulting compound reacts with an acyl-CoA via lysophosphatidate acyltransferase, resulting in the release of a phosphatidic acid (PA or 1,2-diacyl-sn-glycerol 3-phosphate). Phosphatidic acid is transported to the mitochondrial outer membrane. Once in, it gets transported into the mitochondrial inner membrane. The phosphatidic acid reacts with cytidine triphosphate through a phosphatidate cytidyltransferase resulting in the release of a CDP-diacylglycerol (CDP-DG). The resulting compound reacts with a glycerol 3-phosphate through a CDP-diacylglycerol-glycerol-3-phosphate 3-phosphatidyltransferase resulting in the release of cytidine monophosphate and phosphatidylglycerophosphate (PGP). PGP reacts with phosphatidylglycerophosphatase GEP4 resulting in the release of phosphatidylglycerol (PG). PG reacts with a CDP-DG through a cardiolipin synthase resulting in the release of CL and cytidine monophosphate. Cardiolipin remodelling begins with the removal of an acyl chain to form 1-monolysocardiolipin (1-MLCL) via the lipase Cld1p. This is followed by the enzyme Taz1p transferring an acyl chain from a phospholipid (e.g. phosphatidylcholine) to reform cardiolipin.

Proteins
Glycerol-3-phosphate O-acyltransferase 2 (GPT2, P36148); Glycerol-3-phosphate O-acyltransferase 1 (SCT1, P32784); acyl-CoA:lyso-phospholipid acyltransferase (ALE1, Q08548); Probable 1-acyl-sn-glycerol-3-phosphate acyltransferase (SLC1, P33333); Lipase 4 (TGL4, P36165); Lysophosphatidic acid:oleoyl-CoA acyltransferase 1 (LOA1, Q06508); Lipase 5 (TGL5, Q12043); CDP-diacylglycerol--glycerol-3-phosphate 3-phosphatidyltransferase (PGS1, P25578); Phosphatidate cytidylyltransferase, mitochondrial (TAM41, P53230); Phosphatidylglycerophosphatase GEP4, mitochondrial (GEP4, P38812); Protein UPS1, mitochondrial (UPS1, Q05776); Mitochondrial distribution and morphology protein 34 (MDM34, P53083); Phosphatidate cytidylyltransferase (CDS1, P38221); Mitochondrial distribution and morphology protein 35 (MDM35, O60200); Maintenance of mitochondrial morphology protein 1 (MMM1, P41800); Mitochondrial distribution and morphology protein 10 (MDM10, P18409); Mitochondrial distribution and morphology protein 12 (MDM12, Q92328); Cardiolipin synthase (CMP-forming) (CRD1, Q07560); lipase Cldp1 (CENPK1137D_3078, N1P9W4); transacylase Taz1p (CENPK1137D_1833, N1NWI7)

Metabolites
(2E)-Hexadecenoyl-CoA; 1-MLCL(0:0/16:0/16:0/16:0); 1-palmitoylglycerol 3-phosphate; 2-MLCL(16:0/16:0/16:0/0:0); CDP-DG(15:1(9Z)/15:1(9Z)); CDP-DG(16:1(11Z)/20:1(11Z)); CL(15:1(9Z)/15:1(9Z)/16:1(11Z)/20:1(11Z)); Coenzyme A; Cytidine monophosphate; Cytidine triphosphate; Glycerol 3-phosphate; Glycerone phosphate; Hydrogen Ion; NADP; NADPH; PA(15:1(9Z)/15:1(9Z)); PG(15:1(9Z)/15:1(9Z)); PGP(15:1(9Z)/15:1(9Z)); Palmityl-CoA; Phosphate; Pyrophosphate; Water

Steps
1. Hydrogen Ion + Glycerone phosphate + NADPH => NADP + Glycerol 3-phosphate
2. (2E)-Hexadecenoyl-CoA + Glycerol 3-phosphate => Coenzyme A + 1-palmitoylglycerol 3-phosphate; catalyst: Glycerol-3-phosphate O-acyltransferase (GPT2, SCT1)
3. Palmityl-CoA + 1-palmitoylglycerol 3-phosphate => Coenzyme A + PA(15:1(9Z)/15:1(9Z)); catalyst: oleoyl-CoA: lysophosphatidate acyltransferase (LOA1, ALE1, TGL4, SLC1, TGL5)
4. Transport: PA(15:1(9Z)/15:1(9Z)) [Mitochondrial Outer Membrane] => PA(15:1(9Z)/15:1(9Z)) [Inner Membrane]; transporter: Ups1/Mdm35p heterodimer (UPS1, MDM35)
5. Transport: PA(15:1(9Z)/15:1(9Z)) [Endoplasmic Reticulum] => PA(15:1(9Z)/15:1(9Z)) [Mitochondrial Outer Membrane]; transporter: ERMES COMPLEX (MMM1, MDM12, MDM10, MDM34)
6. Cytidine triphosphate + Hydrogen Ion + PA(15:1(9Z)/15:1(9Z)) => CDP-DG(15:1(9Z)/15:1(9Z)) + Pyrophosphate; catalyst: Phosphatidate cytidylyltransferase (CDS1, TAM41); EC 2.7.7.41
7. CDP-DG(15:1(9Z)/15:1(9Z)) + Glycerol 3-phosphate => PGP(15:1(9Z)/15:1(9Z)) + Cytidine monophosphate + Hydrogen Ion; catalyst: CDP-diacylglycerol--glycerol-3-phosphate 3-phosphatidyltransferase (PGS1); EC 2.7.8.5
8. PGP(15:1(9Z)/15:1(9Z)) + Water => PG(15:1(9Z)/15:1(9Z)) + Phosphate; catalyst: Phosphatidylglycerophosphatase GEP4, mitochondrial (GEP4); EC 3.1.3.27
9. PG(15:1(9Z)/15:1(9Z)) + CDP-DG(16:1(11Z)/20:1(11Z)) => Cytidine monophosphate + CL(15:1(9Z)/15:1(9Z)/16:1(11Z)/20:1(11Z)) + Hydrogen Ion; catalyst: Cardiolipin synthase (CMP-forming) (CRD1); EC 2.7.8.41
10. CL(15:1(9Z)/15:1(9Z)/16:1(11Z)/20:1(11Z)) => CL(15:1(9Z)/15:1(9Z)/16:1(11Z)/20:1(11Z)) (the change is not specified)
11. CL(15:1(9Z)/15:1(9Z)/16:1(11Z)/20:1(11Z)) => 1-MLCL(0:0/16:0/16:0/16:0); catalyst: lipase Cldp1 (CENPK1137D_3078)
12. 1-MLCL(0:0/16:0/16:0/16:0) => 2-MLCL(16:0/16:0/16:0/0:0)
13. 2-MLCL(16:0/16:0/16:0/0:0) => 2-MLCL(16:0/16:0/16:0/0:0) (the change is not specified)
14. 2-MLCL(16:0/16:0/16:0/0:0) => CL(15:1(9Z)/15:1(9Z)/16:1(11Z)/20:1(11Z)); catalyst: transacylase Taz1p (CENPK1137D_1833)

Pathway: Cardiolipin Biosynthesis CL(15:1(9Z)/15:1(9Z)/16:1(11Z)/20:1(11Z)) (SMP0011392, PW012250)